One subsystem of Path2Models BMID000000140324, a genome-scale metabolic model of Thermoproteus uzoniensis (strain 768-20): 2 reactions and 4 genes.
The model assigns no subsystems; reactions are grouped by the KEGG pathway of their KEGG reaction, so a group may be only a fragment of its pathway. Arrows are two-way because the pipeline did not curate directions.

1. L-Phenylalanine:2-oxoglutarate aminotransferase, EC 2.6.1.1, 2.6.1.24, 2.6.1.42, 2.6.1.5, 2.6.1.57, 2.6.1.58, 2.6.1.60, 2.6.1.7, 2.6.1.9
   2-oxoglutarate + L-phenylalanine <=> keto-phenylpyruvate + L-glutamate  (intracellular)
   Genes: TUZN_RS02795 or TUZN_RS07980 or TUZN_RS02705 or TUZN_RS08495
   KEGG R00694

2. L-phenylalanine:pyruvate aminotransferase, EC 2.6.1.58
   pyruvate + L-phenylalanine <=> keto-phenylpyruvate + L-alanine zwitterion  (intracellular)
   Genes: TUZN_RS02705 or TUZN_RS02795 or TUZN_RS07980 or TUZN_RS08495
   KEGG R00692

Subsystem: Tropane, piperidine and pyridine alkaloid biosynthesis